One subsystem of draft (petemeng/metagenomics-best-practices), a genome-scale metabolic model of an organism or community that the file does not name: 5 reactions and 2 genes.
The model file names no subsystems; reactions are grouped by the subsystem or pathway that their identifiers have in BiGG, VMH, KEGG or MetaCyc, so a group may be only a fragment of its pathway.

- Trans-2-Methylbut-2-enoyl-CoA + H2O => (S)-3-Hydroxy-2-methylbutyryl-CoA in the cytosol. 2 Methylprop 2 enoyl CoA  2 Methylbut 2 enoyl CoA (EC 4.2.1.17), no gene assigned.
- (S)-3-Hydroxy-2-methylbutyryl-CoA + NAD+ <=> 2-Methyl-3-acetoacetyl-CoA + H+ + NADH in the cytosol. 3 hydroxyacyl CoA dehydrogenase  2 Methylacetoacetyl CoA (EC 1.1.1.178, 1.1.1.35), encoded by TRUNC_100__k141_18579_15.
- 2-Methyl-3-acetoacetyl-CoA + CoA => Acetyl-CoA + Propanoyl-CoA in the cytosol. 2-Methylacetyl-CoA thiolase (EC 2.3.1.16, 2.3.1.9), encoded by TRUNC_100__k141_18579_16.
- 4-Methyl-2-oxopentanoate + CoA + NAD+ <=> CO2 + Isovaleryl-CoA + NADH in the cytosol. 2-oxoisovalerate dehydrogenase (acylating; 4-methyl-2-oxopentaoate) (EC 1.2.1.25), no gene assigned.
- (S)-3-Methyl-2-oxopentanoate + CoA + NAD+ => 2-Methylbutanoyl-CoA + CO2 + NADH in the cytosol. 2-oxoisovalerate dehydrogenase (acylating; 3-methyl-2-oxopentanoate) (EC 1.2.1.25), no gene assigned.

Genes: TRUNC_100__k141_18579_15, TRUNC_100__k141_18579_16

Subsystem: Valine, leucine and isoleucine degradation